iECP_1309 (pascalaldo/bigg_models_data): Inner Membrane
Organism: an organism or community that the file does not name
7 reactions and 1 gene.

- Cyanate [periplasm] + H+ [periplasm] => Cyanate [cytosol] + H+ [cytosol]. Cyanate transport via proton symport (periplasm), no gene assigned.
- H+ [periplasm] + S-Methyl-L-methionine [periplasm] => H+ [cytosol] + S-Methyl-L-methionine [cytosol]. S-methylmethionine permease (periplasm), no gene assigned.
- 2(alpha-D-Mannosyl)-D-glycerate [periplasm] + Phosphoenolpyruvate [cytosol] => Pyruvate [cytosol] + 2(alpha-D-Mannosyl-6-phosphate)-D-glycerate [cytosol]. 2-O-alpha-mannosyl-D-glycerate transport via PEP:Pyr PTS (periplasm), no gene assigned.
- 3-hydroxycinnamic acid [periplasm] + H+ [periplasm] <=> H+ [cytosol] + 3-hydroxycinnamic acid [cytosol]. 3-hydroxycinnamic acid transport via proton symport; reversible (periplasm), no gene assigned.
- H+ [periplasm] + psicoselysine [periplasm] => H+ [cytosol] + psicoselysine [cytosol]. psicoselysine transport via proton symport (periplasm), no gene assigned.
- Indole [cytosol] + H+ [cytosol] => Indole [periplasm] + H+ [periplasm]. Indole transport via proton symport; irreversible (periplasm), encoded by ECP_0524.
- H+ [periplasm] + 3-(3-hydroxy-phenyl)propionate [periplasm] <=> H+ [cytosol] + 3-(3-hydroxy-phenyl)propionate [cytosol]. 3-(3-hydroxyphenyl)propionate transport via proton symport; reversible (periplasm), no gene assigned.